1496.5035.PATRIC.KEGGprot.bhi (csbl/cdifficile_diet_interactions): Biosynthesis of unsaturated fatty acids
Organism: an organism or community that the file does not name
11 reactions and 5 genes.
The model file names no subsystems; reactions are grouped by the subsystem or pathway that their identifiers have in BiGG, VMH, KEGG or MetaCyc, so a group may be only a fragment of its pathway.
Identifiers like dwd:DSCW_59070 are KEGG genes, often of other species, which seem to stand in for this genome's matching genes.

1. rxn07573 (rxn07573_c), EC 1.1.1.-
   3-Oxostearoyl-CoA + NADPH + H+ ⇌ 3-Hydroxystearoyl-CoA + NADP  (cytosol)
   Genes: dwd:DSCW_59070 or cdc:CD196_1042 or cdc:CD196_2416 or bhy:BHWA1_00910

2. rxn11714 (rxn11714_c), EC 3.1.2.2
   (5Z,8Z,11Z,14Z,17Z)-Icosapentaenoyl-CoA + H2O → Eicosapentaenoic acid + CoA + H+  (cytosol)
   Genes: rst:ATY39_10555

3. rxn11717 (rxn11717_c), EC 3.1.2.2
   8,11,14-Icosatrienoyl-CoA + H2O → 8,11,14-Icosatrienoate + CoA + H+  (cytosol)
   Genes: rst:ATY39_10555

4. Arachidoyl-Coa Hydrolase (rxn25713_c), EC 3.1.2.2
   Icosanoyl-CoA + H2O → Arachidic acid + CoA + H+  (cytosol)
   Genes: rst:ATY39_10555

5. Oleoyl-CoA hydrolase (rxn33702_c), EC 3.1.2.-, 3.1.2.2
   Oleoyl-CoA + H2O → Oleate + CoA + H+  (cytosol)
   Genes: rst:ATY39_10555

6. rxn11713 (rxn11713_c), EC 3.1.2.2
   alpha-Linolenoyl-CoA + H2O → Linolenate + CoA + H+  (cytosol)
   Genes: rst:ATY39_10555

7. Stearoyl-CoA hydrolase (rxn25709_c), EC 3.1.2.2
   strcoa + H2O → ocdca + CoA + H+  (cytosol)
   Genes: rst:ATY39_10555

8. rxn11715 (rxn11715_c), EC 3.1.2.2
   (4Z,7Z,10Z,13Z,16Z,19Z)-Docosahexaenoyl-CoA + H2O → Docosahexaenoic acid + CoA + H+  (cytosol)
   Genes: rst:ATY39_10555

9. LINOLEOYL-RXN (rxn37686_c), EC 3.1.2.-, 3.1.2.2
   Linoleoyl-CoA + H2O → Linoleate + CoA + H+  (cytosol)
   Genes: rst:ATY39_10555

10. rxn11716 (rxn11716_c), EC 3.1.2.2
   gamma-Linolenoyl-CoA + H2O → Gamolenic acid + CoA + H+  (cytosol)
   Genes: rst:ATY39_10555

11. R08183 (rxn33728_c), EC 3.1.2.2
   Arachidonyl-CoA + H2O → Arachidonate + CoA + H+  (cytosol)
   Genes: rst:ATY39_10555